# O-Antigen nucleotide sugar biosynthesis - Salmonella enterica subsp. enterica serovar Gallinarum/pullorum RKS5078
KEGG pathway sel00541
Organism: Salmonella enterica subsp. enterica serovar Gallinarum/pullorum RKS5078 (Prokaryotes > Bacteria > Enterobacteria > Salmonella)
The steps and any description are KEGG's general ones. This genome's genes are matched to them by orthology.
Class: Metabolism > Glycan biosynthesis and metabolism

## Und-P-alpha-L-Ara4N biosynthesis, UDP-Glc => UDP-L-Ara4FN => Und-P-alpha-L-Ara4N (module M00761, complete in this genome)
Step 1: UDP-glucose => UDP-glucuronate. UDP-glucose + H2O + 2 NAD+ <=> UDP-glucuronate + 2 NADH + 2 H+ (R00286, EC 1.1.1.22). Catalysed by UDPglucose 6-dehydrogenase: udg (SPUL_0818).
Step 2: UDP-glucuronate => UDP-L-Ara4O. UDP-glucuronate + NAD+ <=> UDP-L-Ara4O + CO2 + NADH + H+ (R07658, EC 1.1.1.305). Catalysed by UDP-4-amino-4-deoxy-L-arabinose formyltransferase / UDP-glucuronic acid dehydrogenase (UDP-4-keto-hexauronic acid decarboxylating): yfbG (SPUL_0591).
Step 3: UDP-L-Ara4O => UDP-L-Ara4N. UDP-L-Ara4O + L-Glutamate <=> UDP-L-Ara4N + 2-Oxoglutarate (R07659, EC 2.6.1.87). Catalysed by UDP-4-amino-4-deoxy-L-arabinose-oxoglutarate aminotransferase: yfbE (SPUL_0593).
Step 4: UDP-L-Ara4N => UDP-L-Ara4FN. 10-Formyltetrahydrofolate + UDP-L-Ara4N <=> Tetrahydrofolate + UDP-L-Ara4FN (R07660, EC 2.1.2.13). Catalysed by UDP-4-amino-4-deoxy-L-arabinose formyltransferase / UDP-glucuronic acid dehydrogenase (UDP-4-keto-hexauronic acid decarboxylating): yfbG.
Step 5: UDP-L-Ara4FN => Undecaprenyl phosphate alpha-L-Ara4FN. UDP-L-Ara4FN + di-trans,poly-cis-Undecaprenyl phosphate <=> Undecaprenyl phosphate alpha-L-Ara4FN + UDP (R07661, EC 2.4.2.53). Catalysed by undecaprenyl-phosphate 4-deoxy-4-formamido-L-arabinose transferase: pmrF (SPUL_0592).
Step 6: Undecaprenyl phosphate alpha-L-Ara4FN => Undecaprenyl phosphate alpha-L-Ara4N. Undecaprenyl phosphate alpha-L-Ara4FN + H2O <=> Undecaprenyl phosphate alpha-L-Ara4N + Formate (R07662, EC 3.5.1.-). Catalysed by undecaprenyl phosphate-alpha-L-ara4FN deformylase: SPUL_0590.

## CDP-Tyv biosynthesis, Glc-1P => CDP-Par => CDP-Tyv (module M01029, complete in this genome)
Step 1: D-Glucose 1-phosphate <=> CDP-glucose. CTP + D-Glucose 1-phosphate <=> Diphosphate + CDP-glucose (R00956, EC 2.7.7.33). Catalysed by glucose-1-phosphate cytidylyltransferase: rfbF (SPUL_0805).
Step 2: CDP-glucose => CDP-4-dehydro-6-deoxy-D-glucose. CDP-glucose <=> CDP-4-dehydro-6-deoxy-D-glucose + H2O (R02426, EC 4.2.1.45). Catalysed by CDP-glucose 4,6-dehydratase: rfbG (SPUL_0806).
Step 3: CDP-4-dehydro-6-deoxy-D-glucose => CDP-4-dehydro-3,6-dideoxy-D-glucose. CDP-4-dehydro-3,6-dideoxy-D-glucose + NAD+ + H2O <=> CDP-4-dehydro-6-deoxy-D-glucose + NADH + H+ (R03391, EC 1.17.1.1). Catalysed by CDP-4-dehydro-6-deoxyglucose reductase, E3: SPUL_0804; CDP-4-dehydro-6-deoxyglucose reductase, E1: rfbH (SPUL_0807). Alternatively: CDP-4-dehydro-3,6-dideoxy-D-glucose + NADP+ + H2O <=> CDP-4-dehydro-6-deoxy-D-glucose + NADPH + H+ (R03392, EC 1.17.1.1). Catalysed by CDP-4-dehydro-6-deoxyglucose reductase, E3: SPUL_0804; CDP-4-dehydro-6-deoxyglucose reductase, E1: rfbH.
Step 4: CDP-4-dehydro-3,6-dideoxy-D-glucose => CDP-3,6-dideoxy-D-glucose. CDP-3,6-dideoxy-D-glucose + NADP+ <=> CDP-4-dehydro-3,6-dideoxy-D-glucose + NADPH + H+ (R04265, EC 1.1.1.342). Catalysed by CDP-paratose synthetase: rfbS (SPUL_0808).
Step 5: CDP-3,6-dideoxy-D-glucose <=> CDP-3,6-dideoxy-D-mannose (R04266, EC 5.1.3.10). Catalysed by CDP-paratose 2-epimerase: rfbE (SPUL_0809).

## ADP-LDmanHep biosynthesis, sedoheptulose-7P => ADP-LDmanHep (module M00064, complete in this genome)
Step 1: Sedoheptulose 7-phosphate <=> D-glycero-beta-D-manno-Heptose 7-phosphate (R05645, EC 5.3.1.28). Catalysed by D-sedoheptulose 7-phosphate isomerase: ghmA (SPUL_2663).
Step 2: D-glycero-beta-D-manno-Heptose 7-phosphate => D-glycero-beta-D-manno-Heptose 1,7-bisphosphate. ATP + D-glycero-beta-D-manno-Heptose 7-phosphate <=> ADP + D-glycero-beta-D-manno-Heptose 1,7-bisphosphate (R05646, EC 2.7.1.167). Catalysed by D-beta-D-heptose 7-phosphate kinase / D-beta-D-heptose 1-phosphate adenosyltransferase: rfaE (SPUL_3213).
Step 3: D-glycero-beta-D-manno-Heptose 1,7-bisphosphate => D-glycero-beta-D-manno-Heptose 1-phosphate. D-glycero-beta-D-manno-Heptose 1,7-bisphosphate + H2O <=> D-glycero-beta-D-manno-Heptose 1-phosphate + Orthophosphate (R05647, EC 3.1.3.82). Catalysed by D-glycero-D-manno-heptose 1,7-bisphosphate phosphatase: SPUL_0268.
Step 4: D-glycero-beta-D-manno-Heptose 1-phosphate => ADP-D-glycero-beta-D-manno-heptose. ATP + D-glycero-beta-D-manno-Heptose 1-phosphate <=> Diphosphate + ADP-D-glycero-beta-D-manno-heptose (R05644, EC 2.7.7.70). Catalysed by D-beta-D-heptose 7-phosphate kinase / D-beta-D-heptose 1-phosphate adenosyltransferase: rfaE.
Step 5: ADP-D-glycero-beta-D-manno-heptose <=> ADP-L-glycero-beta-D-manno-heptose (R05176, EC 5.1.3.20). Catalysed by ADP-L-glycero-D-manno-heptose 6-epimerase: rfaD (SPUL_3854).

## CMP-KDO biosynthesis, ribulose-5P => CMP-KDO (module M00063, complete in this genome)
Step 1: D-Ribulose 5-phosphate <=> D-Arabinose 5-phosphate. D-Arabinose 5-phosphate <=> D-Ribulose 5-phosphate (R01530, EC 5.3.1.13). Catalysed by arabinose-5-phosphate isomerase: SPUL_3325.
Step 2: D-Arabinose 5-phosphate => 3-Deoxy-D-manno-octulosonate 8-phosphate. 3-Deoxy-D-manno-octulosonate 8-phosphate + Orthophosphate <=> Phosphoenolpyruvate + D-Arabinose 5-phosphate + H2O (R03254, EC 2.5.1.55). Catalysed by 2-dehydro-3-deoxyphosphooctonate aldolase (KDO 8-P synthase): kdsA (SPUL_1584).
Step 3: 3-Deoxy-D-manno-octulosonate 8-phosphate => 3-Deoxy-D-manno-octulosonate. 3-Deoxy-D-manno-octulosonate 8-phosphate + H2O <=> 3-Deoxy-D-manno-octulosonate + Orthophosphate (R03350, EC 3.1.3.45). Catalysed by 3-deoxy-D-manno-octulosonate 8-phosphate phosphatase (KDO 8-P phosphatase): SPUL_3326.
Step 4: 3-Deoxy-D-manno-octulosonate => CMP-3-deoxy-D-manno-octulosonate. CTP + 3-Deoxy-D-manno-octulosonate <=> Diphosphate + CMP-3-deoxy-D-manno-octulosonate (R03351, EC 2.7.7.38). Catalysed by 3-deoxy-manno-octulosonate cytidylyltransferase (CMP-KDO synthetase): kdsB (SPUL_2019).

## dTDP-L-Rha biosynthesis, Glc-1P => dTDP-L-Rha (module M00793, complete in this genome)
Step 1: D-Glucose 1-phosphate => dTDP-glucose. dTTP + D-Glucose 1-phosphate <=> Diphosphate + dTDP-glucose (R02328, EC 2.7.7.24). Catalysed by glucose-1-phosphate thymidylyltransferase: rfbA (SPUL_0802).
Step 2: dTDP-glucose => dTDP-4-oxo-6-deoxy-D-glucose. dTDP-glucose <=> dTDP-4-oxo-6-deoxy-D-glucose + H2O (R06513, EC 4.2.1.46). Catalysed by dTDP-glucose 4,6-dehydratase: rfbB (SPUL_0800), rffG (SPUL_3504).
Step 3: dTDP-4-oxo-6-deoxy-D-glucose <=> dTDP-4-dehydro-beta-L-rhamnose (R06514, EC 5.1.3.13). Catalysed by dTDP-4-dehydrorhamnose 3,5-epimerase: rfbC (SPUL_0803).
Step 4: dTDP-4-dehydro-beta-L-rhamnose => dTDP-L-rhamnose. dTDP-L-rhamnose + NADP+ <=> dTDP-4-dehydro-beta-L-rhamnose + NADPH + H+ (R02777, EC 1.1.1.133). Catalysed by dTDP-4-dehydrorhamnose reductase: rfbD (SPUL_0801).

## dTDP-D-Fuc4NAc biosynthesis, Glc-1P => dTDP-D-Fuc4NAc (module M01025, complete in this genome)
Step 1: D-Glucose 1-phosphate => dTDP-glucose. Reaction R02328 (rfbA), as in step 1 of module M00793.
Step 2: dTDP-glucose => dTDP-4-oxo-6-deoxy-D-glucose. Reaction R06513 (rfbB, rffG), as in step 2 of module M00793.
Step 3: dTDP-4-oxo-6-deoxy-D-glucose => dTDP-4-amino-4,6-dideoxy-D-galactose. dTDP-4-amino-4,6-dideoxy-D-galactose + 2-Oxoglutarate <=> dTDP-4-oxo-6-deoxy-D-glucose + L-Glutamate (R04438, EC 2.6.1.59). Catalysed by dTDP-4-amino-4,6-dideoxygalactose transaminase: wecE (SPUL_3501).
Step 4: dTDP-4-amino-4,6-dideoxy-D-galactose => dTDP-4-acetamido-4,6-dideoxy-alpha-D-galactose. Acetyl-CoA + dTDP-4-amino-4,6-dideoxy-D-galactose <=> CoA + dTDP-4-acetamido-4,6-dideoxy-alpha-D-galactose (R10142, EC 2.3.1.210). Catalysed by dTDP-4-amino-4,6-dideoxy-D-galactose acyltransferase: wecD (SPUL_3502).

## GDP-L-Fuc biosynthesis, GDP-Man => GDP-L-Fuc (module M01016, complete in this genome)
Step 1: GDP-mannose => GDP-4-dehydro-6-deoxy-D-mannose. GDP-mannose <=> GDP-4-dehydro-6-deoxy-D-mannose + H2O (R00888, EC 4.2.1.47). Catalysed by GDPmannose 4,6-dehydratase: gmd (SPUL_0788).
Step 2: GDP-4-dehydro-6-deoxy-D-mannose => GDP-L-fucose. GDP-L-fucose + NADP+ <=> GDP-4-dehydro-6-deoxy-D-mannose + NADPH + H+ (R05692, EC 1.1.1.271). Catalysed by GDP-L-fucose synthase: wcaG (SPUL_0789).

## UDP-ManNAcA biosynthesis, UDP-GlcNAc => UDP-ManNAcA (module M01014, complete in this genome)
Step 1: UDP-N-acetyl-alpha-D-glucosamine <=> UDP-N-acetyl-D-mannosamine (R00420, EC 5.1.3.14). Catalysed by UDP-N-acetylglucosamine 2-epimerase (non-hydrolysing): wecB (SPUL_3506).
Step 2: UDP-N-acetyl-D-mannosamine => UDP-N-acetyl-D-mannosaminouronate. UDP-N-acetyl-D-mannosamine + 2 NAD+ + H2O <=> UDP-N-acetyl-D-mannosaminouronate + 2 NADH + 2 H+ (R03317, EC 1.1.1.336). Catalysed by UDP-N-acetyl-D-mannosaminuronic acid dehydrogenase: wecC (SPUL_3505).

## GDP-DDmanHep biosynthesis, sedoheptulose-7P => GDP-DDmanHep (module M01028, partly present)
Step 1: Sedoheptulose 7-phosphate <=> D-glycero-alpha-D-manno-Heptose 7-phosphate (R09769, EC 5.3.1.28). Catalysed by D-sedoheptulose 7-phosphate isomerase: ghmA.
Step 2: D-glycero-alpha-D-manno-Heptose 7-phosphate => D-glycero-alpha-D-manno-Heptose 1,7-bisphosphate. Reaction R09770. No gene is listed for this step.
Step 3: D-glycero-alpha-D-manno-Heptose 1,7-bisphosphate => D-glycero-alpha-D-manno-Heptose 1-phosphate. D-glycero-alpha-D-manno-Heptose 1,7-bisphosphate + H2O <=> D-glycero-alpha-D-manno-Heptose 1-phosphate + Orthophosphate (R09771, EC 3.1.3.83). Catalysed by D-glycero-D-manno-heptose 1,7-bisphosphate phosphatase: SPUL_0268.
Step 4: D-glycero-alpha-D-manno-Heptose 1-phosphate => GDP-D-glycero-alpha-D-manno-heptose. Reaction R09772. No gene is listed for this step.

## Further reactions
  N-Acetyl-D-mannosamine => N-Acetyl-D-mannosamine 6-phosphate. ATP + N-Acetyl-D-mannosamine <=> ADP + N-Acetyl-D-mannosamine 6-phosphate (R02705, EC 2.7.1.60). Catalysed by N-acylmannosamine kinase: nanK (SPUL_3346).
  D-Mannose 1-phosphate <=> GDP-mannose. GTP + D-Mannose 1-phosphate <=> Diphosphate + GDP-mannose (R00885, EC 2.7.7.13). Catalysed by mannose-1-phosphate guanylyltransferase: manC (SPUL_0792), rfbM (SPUL_0814).
  N-Acetylneuraminate => N-Acetyl-D-mannosamine. N-Acetylneuraminate <=> N-Acetyl-D-mannosamine + Pyruvate (R01811, EC 4.1.3.3). Catalysed by N-acetylneuraminate lyase: nanA (SPUL_3349).
  D-Glucose 1-phosphate <=> UDP-glucose. UTP + D-Glucose 1-phosphate <=> Diphosphate + UDP-glucose (R00289, EC 2.7.7.9). Catalysed by UTP--glucose-1-phosphate uridylyltransferase: galF (SPUL_0799), galU (SPUL_1566).
  N-Acetyl-alpha-D-glucosamine 1-phosphate => UDP-N-acetyl-alpha-D-glucosamine. UTP + N-Acetyl-alpha-D-glucosamine 1-phosphate <=> Diphosphate + UDP-N-acetyl-alpha-D-glucosamine (R00416, EC 2.7.7.23). Catalysed by bifunctional UDP-N-acetylglucosamine pyrophosphorylase / glucosamine-1-phosphate N-acetyltransferase: glmU (SPUL_3708).

## Modules complete in this genome
  CMP-KDO biosynthesis, ribulose-5P => CMP-KDO (M00063)
  ADP-LDmanHep biosynthesis, sedoheptulose-7P => ADP-LDmanHep (M00064)
  Und-P-alpha-L-Ara4N biosynthesis, UDP-Glc => UDP-L-Ara4FN => Und-P-alpha-L-Ara4N (M00761)
  dTDP-L-Rha biosynthesis, Glc-1P => dTDP-L-Rha (M00793)
  GDP-L-Fuc biosynthesis, GDP-Man => GDP-L-Fuc (M01016)
  CDP-Tyv biosynthesis, Glc-1P => CDP-Par => CDP-Tyv (M01029)
  UDP-ManNAcA biosynthesis, UDP-GlcNAc => UDP-ManNAcA (M01014)
  dTDP-D-Fuc4NAc biosynthesis, Glc-1P => dTDP-D-Fuc4NAc (M01025)
